Pathway: Metabolic pathways - Leptospira kmetyi (part 1 of 6)
KEGG pathway lkm01100
Organism: Leptospira kmetyi (Prokaryotes > Bacteria > Spirochaetota > Leptospira)
The steps and any description are KEGG's general ones. This genome's genes are matched to them by orthology.
Class: Pathway map

Fatty acid biosynthesis, elongation (module M00083, complete in this genome):
(1) Acetyl-[acyl-carrier protein] + Malonyl-[acyl-carrier protein] <=> Acetoacetyl-[acp]. Acetyl-[acyl-carrier protein] + Malonyl-[acyl-carrier protein] <=> Acetoacetyl-[acp] + CO2 + Acyl-carrier protein (R04355, EC 2.3.1.179, 2.3.1.86). Catalysed by fatty acid synthase subunit alpha, fungi type: EFP84_19320; 3-oxoacyl-[acyl-carrier-protein] synthase II: EFP84_06400.
(2) Acetoacetyl-[acp] <=> (3R)-3-Hydroxybutanoyl-[acyl-carrier protein]. (3R)-3-Hydroxybutanoyl-[acyl-carrier protein] + NADP+ <=> Acetoacetyl-[acp] + NADPH + H+ (R04533, EC 1.1.1.100, 2.3.1.86). Catalysed by 3-oxoacyl-[acyl-carrier protein] reductase: EFP84_02620, EFP84_06185, EFP84_08055, EFP84_10955, fabG (EFP84_16390); fatty acid synthase subunit alpha, fungi type: EFP84_19320.
(3) (3R)-3-Hydroxybutanoyl-[acyl-carrier protein] <=> But-2-enoyl-[acyl-carrier protein]. Reaction R04428. No gene is listed for this step.
(4) But-2-enoyl-[acyl-carrier protein] <=> Butyryl-[acp]. Reaction R04429 or R04430. No gene is listed for this step.
(5) Butyryl-[acp] + Malonyl-[acyl-carrier protein] <=> 3-Oxohexanoyl-[acp]. Butyryl-[acp] + Malonyl-[acyl-carrier protein] <=> 3-Oxohexanoyl-[acp] + CO2 + Acyl-carrier protein (R04952, EC 2.3.1.179, 2.3.1.86). Catalysed by fatty acid synthase subunit alpha, fungi type: EFP84_19320; 3-oxoacyl-[acyl-carrier-protein] synthase II: EFP84_06400.
(6) 3-Oxohexanoyl-[acp] <=> (3R)-3-Hydroxyhexanoyl-[acyl-carrier protein]. (3R)-3-Hydroxyhexanoyl-[acyl-carrier protein] + NADP+ <=> 3-Oxohexanoyl-[acp] + NADPH + H+ (R04953, EC 1.1.1.100, 2.3.1.86). Catalysed by 3-oxoacyl-[acyl-carrier protein] reductase: EFP84_02620, EFP84_06185, EFP84_08055, EFP84_10955, fabG; fatty acid synthase subunit alpha, fungi type: EFP84_19320.
(7) (3R)-3-Hydroxyhexanoyl-[acyl-carrier protein] <=> trans-Hex-2-enoyl-[acp]. Reaction R04954. No gene is listed for this step.
(8) trans-Hex-2-enoyl-[acp] <=> Hexanoyl-[acp]. Reaction R04955 or R04956. No gene is listed for this step.
(9) Hexanoyl-[acp] + Malonyl-[acyl-carrier protein] <=> 3-Oxooctanoyl-[acp]. Hexanoyl-[acp] + Malonyl-[acyl-carrier protein] <=> 3-Oxooctanoyl-[acp] + CO2 + Acyl-carrier protein (R04957, EC 2.3.1.179, 2.3.1.86). Catalysed by fatty acid synthase subunit alpha, fungi type: EFP84_19320; 3-oxoacyl-[acyl-carrier-protein] synthase II: EFP84_06400.
(10) 3-Oxooctanoyl-[acp] <=> (3R)-3-Hydroxyoctanoyl-[acyl-carrier protein]. (3R)-3-Hydroxyoctanoyl-[acyl-carrier protein] + NADP+ <=> 3-Oxooctanoyl-[acp] + NADPH + H+ (R04536, EC 1.1.1.100, 2.3.1.86). Catalysed by 3-oxoacyl-[acyl-carrier protein] reductase: EFP84_02620, EFP84_06185, EFP84_08055, EFP84_10955, fabG; fatty acid synthase subunit alpha, fungi type: EFP84_19320.
(11) (3R)-3-Hydroxyoctanoyl-[acyl-carrier protein] <=> trans-Oct-2-enoyl-[acp]. Reaction R04537. No gene is listed for this step.
(12) trans-Oct-2-enoyl-[acp] <=> Octanoyl-[acp]. Reaction R04958 or R04959. No gene is listed for this step.
(13) Octanoyl-[acp] + Malonyl-[acyl-carrier protein] <=> 3-Oxodecanoyl-[acp]. Octanoyl-[acp] + Malonyl-[acyl-carrier protein] <=> 3-Oxodecanoyl-[acp] + CO2 + Acyl-carrier protein (R04960, EC 2.3.1.179, 2.3.1.86). Catalysed by fatty acid synthase subunit alpha, fungi type: EFP84_19320; 3-oxoacyl-[acyl-carrier-protein] synthase II: EFP84_06400.
(14) 3-Oxodecanoyl-[acp] <=> (3R)-3-Hydroxydecanoyl-[acyl-carrier protein]. (3R)-3-Hydroxydecanoyl-[acyl-carrier protein] + NADP+ <=> 3-Oxodecanoyl-[acp] + NADPH (R04534, EC 1.1.1.100, 2.3.1.86). Catalysed by 3-oxoacyl-[acyl-carrier protein] reductase: EFP84_02620, EFP84_06185, EFP84_08055, EFP84_10955, fabG; fatty acid synthase subunit alpha, fungi type: EFP84_19320.
(15) (3R)-3-Hydroxydecanoyl-[acyl-carrier protein] <=> trans-Dec-2-enoyl-[acp]. Reaction R04535. No gene is listed for this step.
(16) trans-Dec-2-enoyl-[acp] <=> Decanoyl-[acp]. Reaction R04961 or R04962. No gene is listed for this step.
(17) Decanoyl-[acp] + Malonyl-[acyl-carrier protein] <=> 3-Oxododecanoyl-[acp]. Decanoyl-[acp] + Malonyl-[acyl-carrier protein] <=> 3-Oxododecanoyl-[acp] + CO2 + Acyl-carrier protein (R04963, EC 2.3.1.179, 2.3.1.86). Catalysed by fatty acid synthase subunit alpha, fungi type: EFP84_19320; 3-oxoacyl-[acyl-carrier-protein] synthase II: EFP84_06400.
(18) 3-Oxododecanoyl-[acp] <=> (3R)-3-Hydroxydodecanoyl-[acyl-carrier protein]. (3R)-3-Hydroxydodecanoyl-[acyl-carrier protein] + NADP+ <=> 3-Oxododecanoyl-[acp] + NADPH + H+ (R04964, EC 1.1.1.100, 2.3.1.86). Catalysed by 3-oxoacyl-[acyl-carrier protein] reductase: EFP84_02620, EFP84_06185, EFP84_08055, EFP84_10955, fabG; fatty acid synthase subunit alpha, fungi type: EFP84_19320.
(19) (3R)-3-Hydroxydodecanoyl-[acyl-carrier protein] <=> trans-Dodec-2-enoyl-[acp]. Reaction R04965. No gene is listed for this step.
(20) trans-Dodec-2-enoyl-[acp] <=> Dodecanoyl-[acyl-carrier protein]. Reaction R04724 or R04725. No gene is listed for this step.
(21) Dodecanoyl-[acyl-carrier protein] + Malonyl-[acyl-carrier protein] <=> 3-Oxotetradecanoyl-[acp]. Dodecanoyl-[acyl-carrier protein] + Malonyl-[acyl-carrier protein] <=> 3-Oxotetradecanoyl-[acp] + CO2 + Acyl-carrier protein (R04726, EC 2.3.1.179, 2.3.1.86). Catalysed by fatty acid synthase subunit alpha, fungi type: EFP84_19320; 3-oxoacyl-[acyl-carrier-protein] synthase II: EFP84_06400.
(22) 3-Oxotetradecanoyl-[acp] <=> (3R)-3-Hydroxytetradecanoyl-[acyl-carrier protein]. (3R)-3-Hydroxytetradecanoyl-[acyl-carrier protein] + NADP+ <=> 3-Oxotetradecanoyl-[acp] + NADPH + H+ (R04566, EC 1.1.1.100, 2.3.1.86). Catalysed by 3-oxoacyl-[acyl-carrier protein] reductase: EFP84_02620, EFP84_06185, EFP84_08055, EFP84_10955, fabG; fatty acid synthase subunit alpha, fungi type: EFP84_19320.
(23) (3R)-3-Hydroxytetradecanoyl-[acyl-carrier protein] <=> trans-Tetradec-2-enoyl-[acp]. Reaction R04568. No gene is listed for this step.
(24) trans-Tetradec-2-enoyl-[acp] <=> Tetradecanoyl-[acp]. Reaction R04966 or R04967. No gene is listed for this step.
(25) Tetradecanoyl-[acp] + Malonyl-[acyl-carrier protein] <=> 3-Oxohexadecanoyl-[acp]. Tetradecanoyl-[acp] + Malonyl-[acyl-carrier protein] <=> 3-Oxohexadecanoyl-[acp] + CO2 + Acyl-carrier protein (R04968, EC 2.3.1.179, 2.3.1.86). Catalysed by fatty acid synthase subunit alpha, fungi type: EFP84_19320; 3-oxoacyl-[acyl-carrier-protein] synthase II: EFP84_06400.
(26) 3-Oxohexadecanoyl-[acp] <=> (3R)-3-Hydroxypalmitoyl-[acyl-carrier protein]. (3R)-3-Hydroxypalmitoyl-[acyl-carrier protein] + NADP+ <=> 3-Oxohexadecanoyl-[acp] + NADPH + H+ (R04543, EC 1.1.1.100, 2.3.1.86). Catalysed by 3-oxoacyl-[acyl-carrier protein] reductase: EFP84_02620, EFP84_06185, EFP84_08055, EFP84_10955, fabG; fatty acid synthase subunit alpha, fungi type: EFP84_19320.
(27) (3R)-3-Hydroxypalmitoyl-[acyl-carrier protein] <=> trans-Hexadec-2-enoyl-[acp]. Reaction R04544. No gene is listed for this step.
(28) trans-Hexadec-2-enoyl-[acp] <=> Hexadecanoyl-[acp]. Reaction R04969 or R04970. No gene is listed for this step.

De novo purine biosynthesis, PRPP + glutamine => IMP (module M00048, complete in this genome):
(1) 5-Phospho-alpha-D-ribose 1-diphosphate + L-Glutamine <=> 5-Phosphoribosylamine. 5-Phosphoribosylamine + Diphosphate + L-Glutamate <=> L-Glutamine + 5-Phospho-alpha-D-ribose 1-diphosphate + H2O (R01072, EC 2.4.2.14). Catalysed by amidophosphoribosyltransferase: EFP84_12065.
(2) 5-Phosphoribosylamine <=> 5'-Phosphoribosylglycinamide. ATP + 5-Phosphoribosylamine + Glycine <=> ADP + Orthophosphate + 5'-Phosphoribosylglycinamide (R04144, EC 6.3.4.13). Catalysed by phosphoribosylamine---glycine ligase: EFP84_13940.
(3) 5'-Phosphoribosylglycinamide <=> 5'-Phosphoribosyl-N-formylglycinamide. 10-Formyltetrahydrofolate + 5'-Phosphoribosylglycinamide <=> Tetrahydrofolate + 5'-Phosphoribosyl-N-formylglycinamide (R04325, EC 2.1.2.2). Catalysed by phosphoribosylglycinamide formyltransferase 1: EFP84_02430. Alternatively: Formate + ATP + 5'-Phosphoribosylglycinamide <=> ADP + Orthophosphate + 5'-Phosphoribosyl-N-formylglycinamide (R06974, EC 6.3.1.21). Catalysed by phosphoribosylglycinamide formyltransferase 2: EFP84_10595.
(4) 5'-Phosphoribosyl-N-formylglycinamide <=> 2-(Formamido)-N1-(5'-phosphoribosyl)acetamidine. ATP + 5'-Phosphoribosyl-N-formylglycinamide + L-Glutamine + H2O <=> ADP + Orthophosphate + 2-(Formamido)-N1-(5'-phosphoribosyl)acetamidine + L-Glutamate (R04463, EC 6.3.5.3). Catalysed by phosphoribosylformylglycinamidine synthase subunit PurS: purS (EFP84_07325); phosphoribosylformylglycinamidine synthase subunit PurQ / glutaminase: purQ (EFP84_07320); phosphoribosylformylglycinamidine synthase subunit PurL: purL (EFP84_06110).
(5) 2-(Formamido)-N1-(5'-phosphoribosyl)acetamidine <=> Aminoimidazole ribotide. ATP + 2-(Formamido)-N1-(5'-phosphoribosyl)acetamidine <=> ADP + Orthophosphate + Aminoimidazole ribotide (R04208, EC 6.3.3.1). Catalysed by phosphoribosylformylglycinamidine cyclo-ligase: EFP84_05070.
(6) Aminoimidazole ribotide <=> 5-Carboxyamino-1-(5-phospho-D-ribosyl)imidazole. ATP + Aminoimidazole ribotide + HCO3- <=> ADP + Orthophosphate + 5-Carboxyamino-1-(5-phospho-D-ribosyl)imidazole (R07404, EC 6.3.4.18). Catalysed by 5-(carboxyamino)imidazole ribonucleotide synthase: EFP84_06255.
(7) 5-Carboxyamino-1-(5-phospho-D-ribosyl)imidazole <=> 1-(5-Phospho-D-ribosyl)-5-amino-4-imidazolecarboxylate (R07405, EC 5.4.99.18). Catalysed by 5-(carboxyamino)imidazole ribonucleotide mutase: purE (EFP84_06250).
(8) 1-(5-Phospho-D-ribosyl)-5-amino-4-imidazolecarboxylate <=> 1-(5'-Phosphoribosyl)-5-amino-4-(N-succinocarboxamide)-imidazole. ATP + 1-(5-Phospho-D-ribosyl)-5-amino-4-imidazolecarboxylate + L-Aspartate <=> ADP + Orthophosphate + 1-(5'-Phosphoribosyl)-5-amino-4-(N-succinocarboxamide)-imidazole (R04591, EC 6.3.2.6). Catalysed by phosphoribosylaminoimidazole-succinocarboxamide synthase: EFP84_07330.
(9) 1-(5'-Phosphoribosyl)-5-amino-4-(N-succinocarboxamide)-imidazole <=> 1-(5'-Phosphoribosyl)-5-amino-4-imidazolecarboxamide. 1-(5'-Phosphoribosyl)-5-amino-4-(N-succinocarboxamide)-imidazole <=> Fumarate + 1-(5'-Phosphoribosyl)-5-amino-4-imidazolecarboxamide (R04559, EC 4.3.2.2). Catalysed by adenylosuccinate lyase: EFP84_05165.
(10) 1-(5'-Phosphoribosyl)-5-amino-4-imidazolecarboxamide <=> 1-(5'-Phosphoribosyl)-5-formamido-4-imidazolecarboxamide. 10-Formyltetrahydrofolate + 1-(5'-Phosphoribosyl)-5-amino-4-imidazolecarboxamide <=> Tetrahydrofolate + 1-(5'-Phosphoribosyl)-5-formamido-4-imidazolecarboxamide (R04560, EC 2.1.2.3). Catalysed by phosphoribosylaminoimidazolecarboxamide formyltransferase / IMP cyclohydrolase: purH (EFP84_02435).
(11) 1-(5'-Phosphoribosyl)-5-formamido-4-imidazolecarboxamide <=> IMP. IMP + H2O <=> 1-(5'-Phosphoribosyl)-5-formamido-4-imidazolecarboxamide (R01127, EC 3.5.4.10). Catalysed by phosphoribosylaminoimidazolecarboxamide formyltransferase / IMP cyclohydrolase: purH.

Citrate cycle (TCA cycle, Krebs cycle) (module M00009, complete in this genome):
(1) Acetyl-CoA + Oxaloacetate <=> Citrate. Citrate + CoA <=> Acetyl-CoA + H2O + Oxaloacetate (R00351, EC 2.3.3.1). Catalysed by citrate synthase: EFP84_02810, EFP84_02815, EFP84_14475, EFP84_16935.
(2) Citrate <=> Isocitrate. Citrate <=> cis-Aconitate + H2O (R01325, EC 4.2.1.3). Catalysed by aconitate hydratase: EFP84_19810. Then: Isocitrate <=> cis-Aconitate + H2O (R01900, EC 4.2.1.3). Catalysed by aconitate hydratase: EFP84_19810. Alternatively: Citrate <=> Isocitrate (R01324, EC 4.2.1.3). Catalysed by aconitate hydratase: EFP84_19810.
(3) Isocitrate <=> 2-Oxoglutarate. Isocitrate + NADP+ <=> Oxalosuccinate + NADPH + H+ (R01899, EC 1.1.1.42). Catalysed by isocitrate dehydrogenase: EFP84_10080, EFP84_12170. Then: Oxalosuccinate <=> 2-Oxoglutarate + CO2 (R00268, EC 1.1.1.42). Catalysed by isocitrate dehydrogenase: EFP84_10080, EFP84_12170. Alternatively: Isocitrate + NADP+ <=> 2-Oxoglutarate + CO2 + NADPH + H+ (R00267, EC 1.1.1.42). Catalysed by isocitrate dehydrogenase: EFP84_10080, EFP84_12170.
(4) 2-Oxoglutarate + Enzyme N6-(lipoyl)lysine => [Dihydrolipoyllysine-residue succinyltransferase] S-succinyldihydrolipoyllysine. 2-Oxoglutarate + Thiamin diphosphate <=> 3-Carboxy-1-hydroxypropyl-ThPP + CO2 (R00621, EC 1.2.4.2). Catalysed by 2-oxoglutarate dehydrogenase E1 component: EFP84_16205. Then: 3-Carboxy-1-hydroxypropyl-ThPP + Enzyme N6-(lipoyl)lysine <=> [Dihydrolipoyllysine-residue succinyltransferase] S-succinyldihydrolipoyllysine + Thiamin diphosphate (R03316, EC 1.2.4.2). Catalysed by 2-oxoglutarate dehydrogenase E1 component: EFP84_16205. Alternatively: 2-Oxoglutarate + Enzyme N6-(lipoyl)lysine <=> [Dihydrolipoyllysine-residue succinyltransferase] S-succinyldihydrolipoyllysine + CO2 (R01700, EC 1.2.4.2). Catalysed by 2-oxoglutarate dehydrogenase E1 component: EFP84_16205.
(5) [Dihydrolipoyllysine-residue succinyltransferase] S-succinyldihydrolipoyllysine => Succinyl-CoA + Enzyme N6-(dihydrolipoyl)lysine. Succinyl-CoA + Enzyme N6-(dihydrolipoyl)lysine <=> CoA + [Dihydrolipoyllysine-residue succinyltransferase] S-succinyldihydrolipoyllysine (R02570, EC 2.3.1.61). Catalysed by 2-oxoglutarate dehydrogenase E2 component (dihydrolipoamide succinyltransferase): odhB (EFP84_16195).
(6) Enzyme N6-(dihydrolipoyl)lysine <=> Enzyme N6-(lipoyl)lysine. Enzyme N6-(dihydrolipoyl)lysine + NAD+ <=> Enzyme N6-(lipoyl)lysine + NADH + H+ (R07618, EC 1.8.1.4). Catalysed by dihydrolipoyl dehydrogenase: lpdA (EFP84_04070), lpdA (EFP84_16200).
(7) Succinyl-CoA <=> Succinate. ATP + Succinate + CoA <=> ADP + Orthophosphate + Succinyl-CoA (R00405, EC 6.2.1.5). Catalysed by succinyl-CoA synthetase alpha subunit: sucD (EFP84_16755); succinyl-CoA synthetase beta subunit: EFP84_16760.
(8) Succinate <=> Fumarate. Quinone + Succinate <=> Hydroquinone + Fumarate (R02164, EC 1.3.5.1). Catalysed by succinate dehydrogenase flavoprotein subunit: EFP84_02940; succinate dehydrogenase iron-sulfur subunit: EFP84_02945; succinate dehydrogenase cytochrome b subunit: EFP84_02935.
(9) Fumarate <=> (S)-Malate. (S)-Malate <=> Fumarate + H2O (R01082, EC 4.2.1.2). Catalysed by fumarate hydratase, class II: fumC (EFP84_11705).
(10) (S)-Malate <=> Oxaloacetate. (S)-Malate + NAD+ <=> Oxaloacetate + NADH + H+ (R00342, EC 1.1.1.37). Catalysed by malate dehydrogenase: EFP84_01315.

Valine/isoleucine biosynthesis, pyruvate => valine / 2-oxobutanoate => isoleucine (module M00019, complete in this genome):
(1) Pyruvate <=> (S)-2-Acetolactate. (S)-2-Acetolactate + CO2 <=> 2 Pyruvate (R00226, EC 2.2.1.6). Catalysed by acetolactate synthase I/II/III large subunit: ilvB (EFP84_03390), ilvB (EFP84_06850); acetolactate synthase I/III small subunit: ilvN (EFP84_03385).
(2) (S)-2-Acetolactate <=> 3-Hydroxy-3-methyl-2-oxobutanoic acid (R05071, EC 1.1.1.86). Catalysed by ketol-acid reductoisomerase: ilvC (EFP84_10380).
(3) 3-Hydroxy-3-methyl-2-oxobutanoic acid => (R)-2,3-Dihydroxy-3-methylbutanoate. (R)-2,3-Dihydroxy-3-methylbutanoate + NADP+ <=> 3-Hydroxy-3-methyl-2-oxobutanoic acid + NADPH + H+ (R04440, EC 1.1.1.86). Catalysed by ketol-acid reductoisomerase: ilvC.
* Alternative to steps 2-3: (S)-2-Acetolactate => (R)-2,3-Dihydroxy-3-methylbutanoate. (R)-2,3-Dihydroxy-3-methylbutanoate + NADP+ <=> (S)-2-Acetolactate + NADPH + H+ (R04439, EC 1.1.1.86). Catalysed by ketol-acid reductoisomerase: ilvC.
(4) (R)-2,3-Dihydroxy-3-methylbutanoate <=> 3-Methyl-2-oxobutanoic acid. (R)-2,3-Dihydroxy-3-methylbutanoate <=> 3-Methyl-2-oxobutanoic acid + H2O (R04441, EC 4.2.1.9). Catalysed by dihydroxy-acid dehydratase: ilvD (EFP84_04240).
(5) 3-Methyl-2-oxobutanoic acid <=> L-Valine. L-Valine + 2-Oxoglutarate <=> 3-Methyl-2-oxobutanoic acid + L-Glutamate (R01214, EC 2.6.1.42). Catalysed by branched-chain amino acid aminotransferase: EFP84_10865.
(6) New starting compound: 2-Oxobutanoate <=> (S)-2-Aceto-2-hydroxybutanoate. Pyruvate + 2-Oxobutanoate <=> (S)-2-Aceto-2-hydroxybutanoate + CO2 (R08648, EC 2.2.1.6). Catalysed by acetolactate synthase I/II/III large subunit: ilvB; acetolactate synthase I/III small subunit: ilvN.
(7) (S)-2-Aceto-2-hydroxybutanoate <=> (R)-3-Hydroxy-3-methyl-2-oxopentanoate (R05069, EC 1.1.1.86). Catalysed by ketol-acid reductoisomerase: ilvC.
(8) (R)-3-Hydroxy-3-methyl-2-oxopentanoate => (R)-2,3-Dihydroxy-3-methylpentanoate. (R)-2,3-Dihydroxy-3-methylpentanoate + NADP+ <=> (R)-3-Hydroxy-3-methyl-2-oxopentanoate + NADPH + H+ (R05068, EC 1.1.1.86). Catalysed by ketol-acid reductoisomerase: ilvC.
(9) (R)-2,3-Dihydroxy-3-methylpentanoate <=> (S)-3-Methyl-2-oxopentanoic acid. (R)-2,3-Dihydroxy-3-methylpentanoate <=> (S)-3-Methyl-2-oxopentanoic acid + H2O (R05070, EC 4.2.1.9). Catalysed by dihydroxy-acid dehydratase: ilvD.
(10) (S)-3-Methyl-2-oxopentanoic acid <=> L-Isoleucine. L-Isoleucine + 2-Oxoglutarate <=> (S)-3-Methyl-2-oxopentanoic acid + L-Glutamate (R02199, EC 2.6.1.42). Catalysed by branched-chain amino acid aminotransferase: EFP84_10865.

Glycolysis (Embden-Meyerhof pathway), glucose => pyruvate (module M00001, complete in this genome):
(1) alpha-D-Glucose <=> alpha-D-Glucose 6-phosphate. ATP + alpha-D-Glucose <=> ADP + alpha-D-Glucose 6-phosphate (R01786, EC 2.7.1.2). Catalysed by glucokinase: EFP84_06365.
(2) alpha-D-Glucose 6-phosphate <=> D-Fructose 6-phosphate (R13199, EC 5.3.1.9). Catalysed by glucose-6-phosphate isomerase: EFP84_08300.
(3) D-Fructose 6-phosphate <=> D-Fructose 1,6-bisphosphate. ATP + D-Fructose 6-phosphate <=> ADP + D-Fructose 1,6-bisphosphate (R00756, EC 2.7.1.11). Catalysed by 6-phosphofructokinase 1: EFP84_18540, EFP84_20730.
(4) D-Fructose 1,6-bisphosphate <=> Glycerone phosphate + D-Glyceraldehyde 3-phosphate (R01068, EC 4.1.2.13). Catalysed by fructose-bisphosphate aldolase, class I: EFP84_17815.
(5) Glycerone phosphate <=> D-Glyceraldehyde 3-phosphate. D-Glyceraldehyde 3-phosphate <=> Glycerone phosphate (R01015, EC 5.3.1.1). Catalysed by triosephosphate isomerase (TIM): EFP84_18315.
(6) D-Glyceraldehyde 3-phosphate <=> 3-Phospho-D-glyceroyl phosphate. D-Glyceraldehyde 3-phosphate + Orthophosphate + NAD+ <=> 3-Phospho-D-glyceroyl phosphate + NADH + H+ (R01061, EC 1.2.1.12). Catalysed by glyceraldehyde 3-phosphate dehydrogenase (phosphorylating): gap (EFP84_18325).
(7) 3-Phospho-D-glyceroyl phosphate <=> 3-Phospho-D-glycerate. ATP + 3-Phospho-D-glycerate <=> ADP + 3-Phospho-D-glyceroyl phosphate (R01512, EC 2.7.2.3). Catalysed by phosphoglycerate kinase: EFP84_18320.
(8) 3-Phospho-D-glycerate <=> 2-Phospho-D-glycerate. 2-Phospho-D-glycerate <=> 3-Phospho-D-glycerate (R01518, EC 5.4.2.11, 5.4.2.12). Catalysed by 2,3-bisphosphoglycerate-independent phosphoglycerate mutase: EFP84_09180; 2,3-bisphosphoglycerate-dependent phosphoglycerate mutase: EFP84_20175.
(9) 2-Phospho-D-glycerate <=> Phosphoenolpyruvate. 2-Phospho-D-glycerate <=> Phosphoenolpyruvate + H2O (R00658, EC 4.2.1.11). Catalysed by enolase 1/2/3: EFP84_02980.
(10) Phosphoenolpyruvate <=> Pyruvate. ATP + Pyruvate <=> ADP + Phosphoenolpyruvate (R00200, EC 2.7.1.40). Catalysed by pyruvate kinase: pyk (EFP84_16435), pyk (EFP84_19745).

Cobalamin biosynthesis, cobyrinate a,c-diamide => cobalamin (module M00122, complete in this genome):
(1) Cob(II)yrinate a,c diamide <=> Adenosyl cobyrinate a,c diamide. 2 ATP + 2 Cob(II)yrinate a,c diamide + [Reduced NADPH---hemoprotein reductase] <=> 2 Triphosphate + 2 Adenosyl cobyrinate a,c diamide + [Oxidized NADPH---hemoprotein reductase] (R12184, EC 2.5.1.17). Catalysed by cob(I)alamin adenosyltransferase: EFP84_01845; cob(I)alamin adenosyltransferase: cobO (EFP84_20210).
(2) Adenosyl cobyrinate a,c diamide <=> Adenosyl cobyrinate hexaamide. Adenosyl cobyrinate a,c diamide + 4 L-Glutamine + 4 ATP + 4 H2O <=> Adenosyl cobyrinate hexaamide + 4 L-Glutamate + 4 Orthophosphate + 4 ADP (R05225, EC 6.3.5.10). Catalysed by adenosylcobyric acid synthase: EFP84_20185.
(3) Adenosyl cobyrinate hexaamide <=> Adenosyl cobinamide. ATP + Adenosyl cobyrinate hexaamide + (R)-1-Aminopropan-2-ol <=> ADP + Orthophosphate + Adenosyl cobinamide (R07302, EC 6.3.1.10). Catalysed by adenosylcobinamide-phosphate synthase: EFP84_20180.
(4) Adenosyl cobinamide <=> Adenosyl cobinamide phosphate. Adenosyl cobinamide + ATP <=> Adenosyl cobinamide phosphate + ADP (R05221, EC 2.7.1.156). Catalysed by adenosylcobinamide kinase / adenosylcobinamide-phosphate guanylyltransferase: EFP84_20190. Alternatively: Adenosyl cobinamide + GTP <=> Adenosyl cobinamide phosphate + GDP (R06558, EC 2.7.1.156). Catalysed by adenosylcobinamide kinase / adenosylcobinamide-phosphate guanylyltransferase: EFP84_20190.
* Alternative to steps 3-4: Adenosyl cobyrinate hexaamide <=> Adenosyl cobinamide phosphate. Adenosyl cobyrinate hexaamide + D-1-Aminopropan-2-ol O-phosphate + ATP <=> Adenosyl cobinamide phosphate + ADP + Orthophosphate (R06529, EC 6.3.1.10). Catalysed by adenosylcobinamide-phosphate synthase: EFP84_20180.
(5) Adenosyl cobinamide phosphate <=> Adenosine-GDP-cobinamide. Adenosyl cobinamide phosphate + GTP <=> Adenosine-GDP-cobinamide + Diphosphate (R05222, EC 2.7.7.62). Catalysed by adenosylcobinamide kinase / adenosylcobinamide-phosphate guanylyltransferase: EFP84_20190.
(6) New starting compound: Dimethylbenzimidazole <=> N1-(5-Phospho-alpha-D-ribosyl)-5,6-dimethylbenzimidazole. Nicotinate D-ribonucleotide + Dimethylbenzimidazole <=> Nicotinate + N1-(5-Phospho-alpha-D-ribosyl)-5,6-dimethylbenzimidazole + H+ (R04148, EC 2.4.2.21). Catalysed by nicotinate-nucleotide--dimethylbenzimidazole phosphoribosyltransferase: cobT (EFP84_10210).
(7) N1-(5-Phospho-alpha-D-ribosyl)-5,6-dimethylbenzimidazole <=> alpha-Ribazole. N1-(5-Phospho-alpha-D-ribosyl)-5,6-dimethylbenzimidazole + H2O <=> alpha-Ribazole + Orthophosphate (R04594, EC 3.1.3.73). Catalysed by alpha-ribazole phosphatase: cobC (EFP84_10220), EFP84_20195.
(8) Adenosine-GDP-cobinamide + alpha-Ribazole <=> Cobamide coenzyme. Cobamide coenzyme + GMP <=> Adenosine-GDP-cobinamide + alpha-Ribazole (R05223, EC 2.7.8.26). Catalysed by adenosylcobinamide-GDP ribazoletransferase: EFP84_10215.

Lysine biosynthesis, DAP aminotransferase pathway, aspartate => lysine (module M00527, complete in this genome):
(1) L-Aspartate <=> 4-Phospho-L-aspartate. ATP + L-Aspartate <=> ADP + 4-Phospho-L-aspartate (R00480, EC 2.7.2.4). Catalysed by aspartate kinase: EFP84_14000.
(2) 4-Phospho-L-aspartate <=> L-Aspartate 4-semialdehyde. L-Aspartate 4-semialdehyde + Orthophosphate + NADP+ <=> 4-Phospho-L-aspartate + NADPH + H+ (R02291, EC 1.2.1.11). Catalysed by aspartate-semialdehyde dehydrogenase: asd (EFP84_19735).
(3) L-Aspartate 4-semialdehyde <=> (2S,4S)-4-Hydroxy-2,3,4,5-tetrahydrodipicolinate. L-Aspartate 4-semialdehyde + Pyruvate <=> (2S,4S)-4-Hydroxy-2,3,4,5-tetrahydrodipicolinate + H2O (R10147, EC 4.3.3.7). Catalysed by 4-hydroxy-tetrahydrodipicolinate synthase: EFP84_16995.
(4) (2S,4S)-4-Hydroxy-2,3,4,5-tetrahydrodipicolinate <=> 2,3,4,5-Tetrahydrodipicolinate. 2,3,4,5-Tetrahydrodipicolinate + NAD+ + H2O <=> (2S,4S)-4-Hydroxy-2,3,4,5-tetrahydrodipicolinate + NADH + H+ (R04198, EC 1.17.1.8). Catalysed by 4-hydroxy-tetrahydrodipicolinate reductase: EFP84_17000. Alternatively: 2,3,4,5-Tetrahydrodipicolinate + NADP+ + H2O <=> (2S,4S)-4-Hydroxy-2,3,4,5-tetrahydrodipicolinate + NADPH + H+ (R04199, EC 1.17.1.8). Catalysed by 4-hydroxy-tetrahydrodipicolinate reductase: EFP84_17000.
(5) 2,3,4,5-Tetrahydrodipicolinate <=> LL-2,6-Diaminoheptanedioate. LL-2,6-Diaminoheptanedioate + 2-Oxoglutarate <=> 2,3,4,5-Tetrahydrodipicolinate + L-Glutamate + H2O (R07613, EC 2.6.1.83). Catalysed by LL-diaminopimelate aminotransferase: EFP84_16805.
(6) LL-2,6-Diaminoheptanedioate <=> meso-2,6-Diaminoheptanedioate (R02735, EC 5.1.1.7). Catalysed by diaminopimelate epimerase: EFP84_11235.
(7) meso-2,6-Diaminoheptanedioate <=> L-Lysine. meso-2,6-Diaminoheptanedioate <=> L-Lysine + CO2 (R00451, EC 4.1.1.20). Catalysed by diaminopimelate decarboxylase: EFP84_07145.

Gluconeogenesis, oxaloacetate => fructose-6P (module M00003, complete in this genome):
(1) Oxaloacetate <=> Phosphoenolpyruvate. ATP + Oxaloacetate <=> ADP + Phosphoenolpyruvate + CO2 (R00341, EC 4.1.1.49). Catalysed by phosphoenolpyruvate carboxykinase (ATP): pckA (EFP84_09870).
(2) Phosphoenolpyruvate <=> 2-Phospho-D-glycerate. Reaction R00658 (EFP84_02980), as in step 9 of module M00001.
(3) 2-Phospho-D-glycerate <=> 3-Phospho-D-glycerate. Reaction R01518 (EFP84_09180, EFP84_20175), as in step 8 of module M00001.
(4) 3-Phospho-D-glycerate <=> 3-Phospho-D-glyceroyl phosphate. Reaction R01512 (EFP84_18320), as in step 7 of module M00001.
(5) 3-Phospho-D-glyceroyl phosphate <=> D-Glyceraldehyde 3-phosphate. Reaction R01061 (gap), as in step 6 of module M00001.
(6) D-Glyceraldehyde 3-phosphate <=> Glycerone phosphate. Reaction R01015 (EFP84_18315), as in step 5 of module M00001.
(7) Glycerone phosphate + D-Glyceraldehyde 3-phosphate <=> D-Fructose 1,6-bisphosphate. Reaction R01068 (EFP84_17815), as in step 4 of module M00001.
(8) D-Fructose 1,6-bisphosphate <=> D-Fructose 6-phosphate. D-Fructose 1,6-bisphosphate + H2O <=> D-Fructose 6-phosphate + Orthophosphate (R00762, EC 3.1.3.11). Catalysed by fructose-1,6-bisphosphatase I: EFP84_01670.

PreQ1 biosynthesis, GTP => 7-Aminomethyl-7-deazaguanine (module M00988, complete in this genome):
(1) GTP <=> Formamidopyrimidine nucleoside triphosphate. GTP + H2O <=> Formamidopyrimidine nucleoside triphosphate (R00428, EC 3.5.4.16). Catalysed by GTP cyclohydrolase IA: folE (EFP84_10465).
(2) Formamidopyrimidine nucleoside triphosphate <=> 2,5-Diaminopyrimidine nucleoside triphosphate. Formamidopyrimidine nucleoside triphosphate + H2O <=> 2,5-Diaminopyrimidine nucleoside triphosphate + Formate (R05046, EC 3.5.4.16). Catalysed by GTP cyclohydrolase IA: folE.
(3) 2,5-Diaminopyrimidine nucleoside triphosphate <=> 2,5-Diamino-6-(5'-triphosphoryl-3',4'-trihydroxy-2'-oxopentyl)-amino-4-oxopyrimidine (R05048, EC 3.5.4.16). Catalysed by GTP cyclohydrolase IA: folE.
(4) 2,5-Diamino-6-(5'-triphosphoryl-3',4'-trihydroxy-2'-oxopentyl)-amino-4-oxopyrimidine <=> 7,8-Dihydroneopterin 3'-triphosphate. 7,8-Dihydroneopterin 3'-triphosphate + H2O <=> 2,5-Diamino-6-(5'-triphosphoryl-3',4'-trihydroxy-2'-oxopentyl)-amino-4-oxopyrimidine (R04639, EC 3.5.4.16). Catalysed by GTP cyclohydrolase IA: folE.
(5) 7,8-Dihydroneopterin 3'-triphosphate <=> 6-Carboxy-5,6,7,8-tetrahydropterin. 7,8-Dihydroneopterin 3'-triphosphate + H2O <=> 6-Carboxy-5,6,7,8-tetrahydropterin + Acetaldehyde + Triphosphate (R09959, EC 4.1.2.50). Catalysed by 6-pyruvoyltetrahydropterin/6-carboxytetrahydropterin synthase: EFP84_05365, queD (EFP84_09580).
(6) 6-Carboxy-5,6,7,8-tetrahydropterin <=> 7-Carboxy-7-carbaguanine. 6-Carboxy-5,6,7,8-tetrahydropterin <=> 7-Carboxy-7-carbaguanine + Ammonia (R10002, EC 4.3.99.3). Catalysed by 7-carboxy-7-deazaguanine synthase: EFP84_12320.
(7) 7-Carboxy-7-carbaguanine <=> 7-Cyano-7-carbaguanine. 2 ATP + Ammonia + 7-Carboxy-7-carbaguanine <=> 2 AMP + 2 Diphosphate + 7-Cyano-7-carbaguanine (R09978, EC 6.3.4.20). Catalysed by 7-cyano-7-deazaguanine synthase: queC (EFP84_09585).
(8) 7-Cyano-7-carbaguanine <=> 7-Aminomethyl-7-carbaguanine. 7-Aminomethyl-7-carbaguanine + 2 NADP+ <=> 7-Cyano-7-carbaguanine + 2 NADPH + 2 H+ (R07605, EC 1.7.1.13). Catalysed by 7-cyano-7-deazaguanine reductase: queF (EFP84_01035).

Tryptophan biosynthesis, chorismate => tryptophan (module M00023, complete in this genome):
(1) Chorismate <=> Anthranilate. Chorismate + Ammonia <=> Anthranilate + Pyruvate + H2O (R00985, EC 4.1.3.27). Catalysed by anthranilate synthase component I: EFP84_06840, trpE (EFP84_09095); anthranilate synthase component II: EFP84_06835, EFP84_09090. Alternatively: Chorismate + L-Glutamine <=> Anthranilate + Pyruvate + L-Glutamate (R00986, EC 4.1.3.27). Catalysed by anthranilate synthase component I: EFP84_06840, trpE; anthranilate synthase component II: EFP84_06835, EFP84_09090.
(2) Anthranilate <=> N-(5-Phospho-D-ribosyl)anthranilate. N-(5-Phospho-D-ribosyl)anthranilate + Diphosphate <=> Anthranilate + 5-Phospho-alpha-D-ribose 1-diphosphate (R01073, EC 2.4.2.18). Catalysed by anthranilate phosphoribosyltransferase: trpD (EFP84_17270).
(3) N-(5-Phospho-D-ribosyl)anthranilate <=> 1-(2-Carboxyphenylamino)-1-deoxy-D-ribulose 5-phosphate (R03509, EC 5.3.1.24). Catalysed by phosphoribosylanthranilate isomerase: EFP84_01360.
(4) 1-(2-Carboxyphenylamino)-1-deoxy-D-ribulose 5-phosphate <=> Indoleglycerol phosphate. 1-(2-Carboxyphenylamino)-1-deoxy-D-ribulose 5-phosphate <=> Indoleglycerol phosphate + CO2 + H2O (R03508, EC 4.1.1.48). Catalysed by indole-3-glycerol phosphate synthase: trpC (EFP84_15975).
(5) Indoleglycerol phosphate <=> L-Tryptophan. L-Serine + Indoleglycerol phosphate <=> L-Tryptophan + D-Glyceraldehyde 3-phosphate + H2O (R02722, EC 4.2.1.20). Catalysed by tryptophan synthase alpha chain: EFP84_17085; tryptophan synthase beta chain: trpB (EFP84_17080).

Threonine biosynthesis, aspartate => homoserine => threonine (module M00018, complete in this genome):
(1) L-Aspartate <=> 4-Phospho-L-aspartate. Reaction R00480 (EFP84_14000), as in step 1 of module M00527.
(2) 4-Phospho-L-aspartate <=> L-Aspartate 4-semialdehyde. Reaction R02291 (asd), as in step 2 of module M00527.
(3) L-Aspartate 4-semialdehyde <=> L-Homoserine. L-Homoserine + NAD+ <=> L-Aspartate 4-semialdehyde + NADH + H+ (R01773, EC 1.1.1.3). Catalysed by homoserine dehydrogenase: EFP84_09055. Alternatively: L-Homoserine + NADP+ <=> L-Aspartate 4-semialdehyde + NADPH + H+ (R01775, EC 1.1.1.3). Catalysed by homoserine dehydrogenase: EFP84_09055.
(4) L-Homoserine <=> O-Phospho-L-homoserine. ATP + L-Homoserine <=> ADP + O-Phospho-L-homoserine (R01771, EC 2.7.1.39). Catalysed by homoserine kinase: thrB (EFP84_01290).
(5) O-Phospho-L-homoserine <=> L-Threonine. O-Phospho-L-homoserine + H2O <=> L-Threonine + Orthophosphate (R01466, EC 4.2.3.1). Catalysed by threonine synthase: thrC (EFP84_13005).

Ornithine biosynthesis, glutamate => ornithine (module M00028, complete in this genome):
(1) L-Glutamate <=> N-Acetyl-L-glutamate. Acetyl-CoA + L-Glutamate <=> CoA + N-Acetyl-L-glutamate (R00259, EC 2.3.1.1). Catalysed by glutamate N-acetyltransferase / amino-acid N-acetyltransferase: argJ (EFP84_12015); bifunctional N-acetylglutamate synthase/kinase: EFP84_03945.
(2) N-Acetyl-L-glutamate <=> N-Acetyl-L-glutamate 5-phosphate. ATP + N-Acetyl-L-glutamate <=> ADP + N-Acetyl-L-glutamate 5-phosphate (R02649, EC 2.7.2.8). Catalysed by acetylglutamate kinase: argB (EFP84_20720); bifunctional N-acetylglutamate synthase/kinase: EFP84_03945.
(3) N-Acetyl-L-glutamate 5-phosphate <=> N-Acetyl-L-glutamate 5-semialdehyde. N-Acetyl-L-glutamate 5-semialdehyde + Orthophosphate + NADP+ <=> N-Acetyl-L-glutamate 5-phosphate + NADPH + H+ (R03443, EC 1.2.1.38). Catalysed by N-acetyl-gamma-glutamyl-phosphate reductase: EFP84_01480.
(4) N-Acetyl-L-glutamate 5-semialdehyde <=> N-Acetylornithine. N-Acetylornithine + 2-Oxoglutarate <=> N-Acetyl-L-glutamate 5-semialdehyde + L-Glutamate (R02283, EC 2.6.1.11). Catalysed by acetylornithine/N-succinyldiaminopimelate aminotransferase: EFP84_01380.
(5) N-Acetylornithine <=> L-Ornithine. N-Acetylornithine + L-Glutamate <=> L-Ornithine + N-Acetyl-L-glutamate (R02282, EC 2.3.1.35). Catalysed by glutamate N-acetyltransferase / amino-acid N-acetyltransferase: argJ.
